One subsystem of model_1 (rafaefarrukh/BSc_Thesis), a genome-scale metabolic model of an organism or community that the file does not name: 3 reactions and 1 gene.
The model file names no subsystems; reactions are grouped by the subsystem or pathway that their identifiers have in BiGG, VMH, KEGG or MetaCyc, so a group may be only a fragment of its pathway.

- (R)-Hydroxyhexanoyl-CoA <-> H2O + Trans-Hex-2-enoyl-CoA in the cytosol. 3 hydroxyacyl Coa dehydratase   3R  3 hydroxyhexanoyl CoA, encoded by BHNFPM_02896.
- 3-Oxooctanoyl-CoA + H+ + NADPH <-> (R)-Hydroxyoctanoyl-CoA + NADP+ in the cytosol. 3R  3 Hydroxyacyl CoANADP oxidoreductase (EC 1.1.1.36), no gene assigned. MetaNetX MNXR104024.
- (R)-Hydroxyoctanoyl-CoA <-> H2O + Trans-Oct-2-enoyl-CoA in the cytosol. 3 hydroxyacyl Coa dehydratase   3R  3 hydroxyoctanoyl CoA, encoded by BHNFPM_02896.

Subsystem: PHAs Metabolism